Pathway: Metabolic pathways - Bos mutus (wild yak) (part 11 of 15)
KEGG pathway bom01100
Organism: Bos mutus (wild yak) (Eukaryotes > Animals > Mammals > Artiodactyla)
Projected from a reference pathway through KEGG orthologs, so not all of it need apply to this organism.

Further reactions:
  Androstenediol <=> Dehydroepiandrosterone. Androstenediol + NADP+ <=> Dehydroepiandrosterone + NADPH + H+ (R03407, EC 1.1.1.51). Catalysed by aldo-keto reductase family 1 member C3: 102267155, 102269337, 102271453, 102271733, 102272308, 102272594, 102272882, 102273443, 102283454, 102284205.
  Estradiol-17beta <=> Estriol. Estradiol-17beta + H+ + Oxygen + NADPH <=> Estriol + NADP+ + H2O (R03089, EC 1.14.14.1). Catalysed by cytochrome P450 family 1 subfamily A1: CYP1A1.
  Estriol <=> 16alpha-Hydroxyestrone. Estriol + NAD+ <=> 16alpha-Hydroxyestrone + NADH + H+ (R04681, EC 1.1.1.62). Catalysed by 17beta-estradiol 17-dehydrogenase: HSD17B1; 17beta-estradiol 17-dehydrogenase / very-long-chain 3-oxoacyl-CoA reductase: HSD17B12, 102278627; 17beta-estradiol 17-dehydrogenase / 3alpha(17beta)-hydroxysteroid dehydrogenase (NAD+): HSD17B2; 17beta-estradiol 17-dehydrogenase / all-trans-retinol dehydrogenase (NAD+) / 3alpha(17beta)-hydroxysteroid dehydrogenase (NAD+): HSD17B6; 17beta-estradiol 17-dehydrogenase / 3alpha(17beta)-hydroxysteroid dehydrogenase (NAD+) / 3-oxoacyl-[acyl-carrier protein] reductase alpha subunit: HSD17B8; 17beta-estradiol 17-dehydrogenase / 3beta-hydroxysteroid 3-dehydrogenase: HSD17B7.
  Estriol <=> 16alpha-Hydroxyestrone. Estriol + NADP+ <=> 16alpha-Hydroxyestrone + NADPH + H+ (R04682, EC 1.1.1.62). Catalysed by 17beta-estradiol 17-dehydrogenase: HSD17B1; 17beta-estradiol 17-dehydrogenase / very-long-chain 3-oxoacyl-CoA reductase: HSD17B12, 102278627; 17beta-estradiol 17-dehydrogenase / 3alpha(17beta)-hydroxysteroid dehydrogenase (NAD+): HSD17B2; 17beta-estradiol 17-dehydrogenase / all-trans-retinol dehydrogenase (NAD+) / 3alpha(17beta)-hydroxysteroid dehydrogenase (NAD+): HSD17B6; 17beta-estradiol 17-dehydrogenase / 3alpha(17beta)-hydroxysteroid dehydrogenase (NAD+) / 3-oxoacyl-[acyl-carrier protein] reductase alpha subunit: HSD17B8; 17beta-estradiol 17-dehydrogenase / 3beta-hydroxysteroid 3-dehydrogenase: HSD17B7.
  Estrone <=> Estradiol-17beta. Estradiol-17beta + NADP+ <=> Estrone + NADPH + H+ (R02353, EC 1.1.1.51, 1.1.1.62). Catalysed by 17beta-estradiol 17-dehydrogenase: HSD17B1; aldo-keto reductase family 1 member C3: 102267155, 102269337, 102271453, 102271733, 102272308, 102272594, 102272882, 102273443, 102283454, 102284205; 17beta-estradiol 17-dehydrogenase / very-long-chain 3-oxoacyl-CoA reductase: HSD17B12, 102278627; 17beta-estradiol 17-dehydrogenase / 3alpha(17beta)-hydroxysteroid dehydrogenase (NAD+): HSD17B2; 17beta-estradiol 17-dehydrogenase / all-trans-retinol dehydrogenase (NAD+) / 3alpha(17beta)-hydroxysteroid dehydrogenase (NAD+): HSD17B6; 17beta-estradiol 17-dehydrogenase / 3alpha(17beta)-hydroxysteroid dehydrogenase (NAD+) / 3-oxoacyl-[acyl-carrier protein] reductase alpha subunit: HSD17B8; 17beta-estradiol 17-dehydrogenase / 3beta-hydroxysteroid 3-dehydrogenase: HSD17B7.
  Estrone <=> 16alpha-Hydroxyestrone. Estrone + H+ + Oxygen + NADPH <=> 16alpha-Hydroxyestrone + NADP+ + H2O (R02356, EC 1.14.14.1). Catalysed by cytochrome P450 family 3 subfamily A: 102284132, 102284405, 102284686, 102284966.
  Thymidine <=> dTMP. ATP + Thymidine <=> ADP + dTMP (R01567, EC 2.7.1.21). Catalysed by thymidine kinase: TK1 (102275590), TK2 (102277961).
  dTMP <=> dTDP. dTDP + H2O <=> dTMP + Orthophosphate (R02092, EC 3.6.1.5). Catalysed by apyrase: ENTPD8, ENTPD1, ENTPD3.
  dTDP <=> dTTP. dTTP + H2O <=> dTDP + Orthophosphate (R02095, EC 3.6.1.5). Catalysed by apyrase: ENTPD8, ENTPD1, ENTPD3.
  dTTP <=> dTMP. dTTP + H2O <=> dTMP + Diphosphate (R11323, EC 3.6.1.9, 3.6.1.-). Catalysed by ectonucleotide pyrophosphatase/phosphodiesterase family member 1/3: ENPP1, ENPP3; putative bifunctional nucleoside triphosphate pyrophosphatase / methyltransferase: ASMTL.
  Thymidine <=> dTMP. dTMP + H2O <=> Thymidine + Orthophosphate (R01569, EC 3.1.3.5, 3.1.3.89). Catalysed by 5'-nucleotidase: NT5C2, NT5C1B, NT5C, NT5C1A, NT5DC4, NT5M; 5'-deoxynucleotidase: HDDC2; 5'-nucleotidase: NT5E.
  iGb3-Cer + UDP-N-acetyl-D-galactosamine <=> iGb4-Cer. UDP-N-acetyl-D-galactosamine + iGb3-Cer <=> UDP + iGb4-Cer (R11321, EC 2.4.1.79). Catalysed by galactosylgalactosylglucosylceramide beta-D-acetylgalactosaminyltransferase: B3GALNT1.
  iGb4-Cer + UDP-N-acetyl-D-galactosamine <=> (Gal)2 (GalNAc)2 (Glc)1 (Cer)1. UDP-N-acetyl-D-galactosamine + iGb4-Cer <=> UDP + G02977 (R11322, EC 2.4.1.88). Catalysed by globoside alpha-N-acetylgalactosaminyltransferase: GBGT1 (102282202).
  Thomsen-Friedenreich antigen <=> Sialyl T antigen. CMP-N-acetylneuraminate + Thomsen-Friedenreich antigen <=> CMP + Sialyl T antigen (R05913, EC 2.4.3.4). Catalysed by beta-galactoside alpha-2,3-sialyltransferase (sialyltransferase 4A): ST3GAL1 (102267241); beta-galactoside alpha-2,3-sialyltransferase (sialyltransferase 4B): ST3GAL2 (102267218).
  Sialyl T antigen <=> (Gal)1 (GalNAc)1 (Neu5Ac)2 (Ser/Thr)1. CMP-N-acetylneuraminate + Sialyl T antigen <=> CMP + G00027 (R05914, EC 2.4.3.3, 2.4.3.7). Catalysed by N-acetylgalactosaminide alpha-2,6-sialyltransferase (sialyltransferase 7C): ST6GALNAC3 (102266270); N-acetylgalactosaminide alpha-2,6-sialyltransferase (sialyltransferase 7D): ST6GALNAC4 (102287870); alpha-N-acetylgalactosaminide alpha-2,6-sialyltransferase (sialyltransferase 7A): ST6GALNAC1 (102285967); alpha-N-acetylgalactosaminide alpha-2,6-sialyltransferase (sialyltransferase 7B): ST6GALNAC2 (102281107).
  (GalNAc)1 (GlcNAc)1 (Ser/Thr)1 <=> (Gal)1 (GalNAc)1 (GlcNAc)1 (Ser/Thr)1. UDP-D-galactose + G00031 <=> UDP + G00032 (R07628, EC 2.4.1.-). Catalysed by beta-1,4-galactosyltransferase 5: B4GALT5.
  Biotin <=> Biotinyl-5'-AMP. ATP + Biotin <=> Diphosphate + Biotinyl-5'-AMP (R01074, EC 6.3.4.10, 6.3.4.11, 6.3.4.15, 6.3.4.9). Catalysed by biotin---protein ligase: 102275692, HLCS (102276987).
  Biotinyl-5'-AMP <=> Holo-[carboxylase]. Biotinyl-5'-AMP + Apo-[carboxylase] <=> AMP + Holo-[carboxylase] (R05145, EC 6.3.4.10, 6.3.4.11, 6.3.4.15, 6.3.4.9). Catalysed by biotin---protein ligase: 102275692, HLCS.
  HCO3- <=> CO2. HCO3- + H+ <=> CO2 + H2O (R10092, EC 4.2.1.1). Catalysed by carbonic anhydrase: CA1 (102266213), CA6 (102266359), CA3 (102266498), CA5A (102272546), CA5B (102274313), CA9 (102275051), CA7 (102276369), CA8 (102280360), CA14 (102280677), CA13 (102282417), CA12 (102283945); carbonic anhydrase 2: CA2 (102266781); carbonic anhydrase 4: CA4 (102270568).
  Starch <=> alpha-D-Glucose. Starch + H2O <=> D-Glucose + Starch (R01790, EC 3.2.1.3). Catalysed by maltase-glucoamylase: MGAM, MGAM2.
  Starch <=> Dextrin. Starch <=> Dextrin + Maltose (R02112, EC 3.2.1.1). Catalysed by alpha-amylase: 102275141, AMY2B (102275430).
  Maltodextrin <=> Maltose. Maltodextrin + H2O <=> Maltose (R11262, EC 3.2.1.1). Catalysed by alpha-amylase: 102275141, AMY2B.
  Maltose <=> D-Glucose. Maltose + H2O <=> 2 D-Glucose (R00028, EC 3.2.1.20). Catalysed by maltase-glucoamylase: MGAM, MGAM2; lysosomal alpha-glucosidase: GAA; neutral alpha-glucosidase C: GANC.
  S-Adenosyl-L-homocysteine <=> S-Adenosyl-L-methionine. S-Adenosyl-L-methionine + Glycine <=> S-Adenosyl-L-homocysteine + Sarcosine (R00367, EC 2.1.1.20). Catalysed by glycine N-methyltransferase: GNMT (102287446).
  6-Pyruvoyltetrahydropterin <=> 6-Lactoyl-5,6,7,8-tetrahydropterin. 6-Lactoyl-5,6,7,8-tetrahydropterin + NADP+ <=> 6-Pyruvoyltetrahydropterin + NADPH + H+ (R04285, EC 1.1.1.184, 1.1.1.21). Catalysed by aldehyde reductase: AKR1B1, AKR1B10, 102286471; carbonyl reductase 1: 102280157, 102280721.
  6-Lactoyl-5,6,7,8-tetrahydropterin <=> Tetrahydrobiopterin. Tetrahydrobiopterin + NADP+ <=> 6-Lactoyl-5,6,7,8-tetrahydropterin + NADPH + H+ (R01813, EC 1.1.1.153). Catalysed by sepiapterin reductase: SPR.
  Tetrahydrobiopterin <=> Dihydrobiopterin. Dihydrobiopterin + NADH + H+ <=> Tetrahydrobiopterin + NAD+ (R01793, EC 1.5.1.34). Catalysed by dihydropteridine reductase: QDPR (102282382).
  7,8-Dihydrobiopterin <=> Sepiapterin. 7,8-Dihydrobiopterin + NADP+ <=> Sepiapterin + NADPH + H+ (R02975, EC 1.1.1.153, 1.1.1.184). Catalysed by sepiapterin reductase: SPR; carbonyl reductase 1: 102280157, 102280721.
  Tetrahydrobiopterin <=> Dihydrobiopterin. Dihydrobiopterin + NADPH + H+ <=> Tetrahydrobiopterin + NADP+ (R01794, EC 1.5.1.34). Catalysed by dihydropteridine reductase: QDPR.
  Tetrahydrobiopterin <=> 4a-Hydroxytetrahydrobiopterin. L-Phenylalanine + Tetrahydrobiopterin + Oxygen <=> L-Tyrosine + 4a-Hydroxytetrahydrobiopterin (R07211, EC 1.14.16.1). Catalysed by phenylalanine-4-hydroxylase: PAH.
  4a-Hydroxytetrahydrobiopterin <=> Dihydrobiopterin. 4a-Hydroxytetrahydrobiopterin <=> Dihydrobiopterin + H2O (R04734, EC 4.2.1.96). Catalysed by 4a-hydroxytetrahydrobiopterin dehydratase: PCBD2 (102270160), PCBD1 (102282984).
  Tetrahydrobiopterin <=> 4a-Hydroxytetrahydrobiopterin. L-Tyrosine + Tetrahydrobiopterin + Oxygen <=> 3,4-Dihydroxy-L-phenylalanine + 4a-Hydroxytetrahydrobiopterin (R07212, EC 1.14.16.2). Catalysed by tyrosine 3-monooxygenase: TH.
  Tetrahydrobiopterin <=> 4a-Hydroxytetrahydrobiopterin. L-Tryptophan + Tetrahydrobiopterin + Oxygen <=> 5-Hydroxy-L-tryptophan + 4a-Hydroxytetrahydrobiopterin (R07213, EC 1.14.16.4). Catalysed by tryptophan 5-monooxygenase: TPH1, TPH2.
  Tetrahydrobiopterin <=> 6-(1'-Hydroxy-2'-oxopropyl)-tetrahydropterin. Tetrahydrobiopterin + NADP+ <=> 6-(1'-Hydroxy-2'-oxopropyl)-tetrahydropterin + NADPH + H+ (R11764, EC 1.1.1.21). Catalysed by aldehyde reductase: AKR1B1, AKR1B10, 102286471.
  6-(1'-Hydroxy-2'-oxopropyl)-tetrahydropterin <=> 6-Pyruvoyltetrahydropterin. 6-(1'-Hydroxy-2'-oxopropyl)-tetrahydropterin + NADP+ <=> 6-Pyruvoyltetrahydropterin + NADPH + H+ (R11763, EC 1.1.1.153, 1.1.1.213). Catalysed by sepiapterin reductase: SPR; aldo-keto reductase family 1 member C3: 102267155, 102269337, 102271453, 102271733, 102272308, 102272594, 102272882, 102273443, 102283454, 102284205.
  Tetrahydrobiopterin <=> 7,8-Dihydrobiopterin. Tetrahydrobiopterin + NADP+ <=> 7,8-Dihydrobiopterin + NADPH + H+ (R11765, EC 1.5.1.3). Catalysed by dihydrofolate reductase: DHFR.
  Naringenin <=> Naringenin 7-O-beta-D-glucoside. Naringenin 7-O-beta-D-glucoside + H2O <=> Naringenin + beta-D-Glucose (R13081, EC 3.2.1.21). Catalysed by beta-glucosidase: GBA3.
  N-Acetylneuraminate <=> N-Acetyl-D-mannosamine. N-Acetylneuraminate <=> N-Acetyl-D-mannosamine + Pyruvate (R01811, EC 4.1.3.3). Catalysed by N-acetylneuraminate lyase: 102266056, NPL (102270554).
  Tyramine <=> 4-Hydroxyphenylacetaldehyde. Tyramine + H2O + Oxygen <=> 4-Hydroxyphenylacetaldehyde + Ammonia + Hydrogen peroxide (R02382, EC 1.4.3.21, 1.4.3.4). Catalysed by monoamine oxidase: MAOA, MAOB; primary-amine oxidase: 102267937, AOC3, AOC2, 102287961.
  Very-long-chain acyl-CoA <=> Very-long-chain trans-2,3-dehydroacyl-CoA. Very-long-chain acyl-CoA + NADP+ <=> Very-long-chain trans-2,3-dehydroacyl-CoA + NADPH + H+ (R10828, EC 1.3.1.93). Catalysed by very-long-chain enoyl-CoA reductase: TECR (102285957).
  1,3-Diaminopropane <=> 3-Aminopropanal. 1,3-Diaminopropane + Oxygen + H2O <=> 3-Aminopropanal + Ammonia + Hydrogen peroxide (R03139, EC 1.4.3.21). Catalysed by primary-amine oxidase: 102267937, AOC3, AOC2, 102287961.
  (S)-4-Hydroxymandelonitrile <=> Dhurrin. Dhurrin + H2O <=> (S)-4-Hydroxymandelonitrile + beta-D-Glucose (R10035, EC 3.2.1.21). Catalysed by beta-glucosidase: GBA3.
  Sphinganine <=> Sphinganine 1-phosphate. ATP + Sphinganine <=> ADP + Sphinganine 1-phosphate (R02976, EC 2.7.1.91). Catalysed by sphingosine kinase: SPHK2, SPHK1.
  Sphinganine 1-phosphate <=> Ethanolamine phosphate. Sphinganine 1-phosphate <=> Ethanolamine phosphate + Hexadecanal (R02464, EC 4.1.2.27). Catalysed by sphinganine-1-phosphate aldolase: SGPL1.
  Ethanolamine phosphate <=> Acetaldehyde. Ethanolamine phosphate + H2O <=> Acetaldehyde + Ammonia + Orthophosphate (R00748, EC 4.2.3.2). Catalysed by ethanolamine-phosphate phospho-lyase: ETNPPL (102265705).
  Sphinganine <=> Dihydroceramide. Dihydroceramide + H2O <=> Fatty acid + Sphinganine (R06518, EC 3.5.1.23). Catalysed by dihydroceramidase: ACER3 (102264540); acid ceramidase: ASAH1; neutral ceramidase: ASAH2, ASAH2B.
  Sphinganine <=> Sphinganine 1-phosphate. Sphinganine 1-phosphate + H2O <=> Sphinganine + Orthophosphate (R06520, EC 3.1.3.4). Catalysed by phospholipid phosphatase: PLPP3, PLPP2, PLPP1, 138988516; sphingosine-1-phosphate phosphatase 1: SGPP1 (102277496); sphingosine-1-phosphate phosphotase 2: SGPP2 (102286517).
  Phytosphingosine <=> Phytoceramide. Phytoceramide + H2O <=> Fatty acid + Phytosphingosine (R06528, EC 3.5.1.23). Catalysed by acid ceramidase: ASAH1; neutral ceramidase: ASAH2, ASAH2B.
  N-Acylsphingosine <=> Ceramide 1-phosphate. ATP + N-Acylsphingosine <=> ADP + Ceramide 1-phosphate (R01495, EC 2.7.1.138). Catalysed by ceramide kinase: CERK (102267143).
  N-Acylsphingosine <=> Sphingosine. Acyl-CoA + Sphingosine <=> CoA + N-Acylsphingosine (R01496, EC 2.3.1.291, 2.3.1.297, 2.3.1.298, 2.3.1.299). Catalysed by sphingoid base N-stearoyltransferase: CERS1; sphingoid base N-palmitoyltransferase: CERS5, CERS6; very-long-chain ceramide synthase: CERS2, CERS4; very-long-chain ceramide synthase / ultra-long-chain ceramide synthase: CERS3.
  Sphingosine <=> Psychosine. UDP-alpha-D-galactose + Sphingosine <=> UDP + Psychosine (R01928, EC 2.4.1.47). Catalysed by ceramide galactosyltransferase: UGT8.
  Sphingosine <=> Sphingosine 1-phosphate. Sphingosine 1-phosphate + H2O <=> Sphingosine + Orthophosphate (R06521, EC 3.1.3.4). Catalysed by phospholipid phosphatase: PLPP3, PLPP2, PLPP1, 138988516; sphingosine-1-phosphate phosphatase 1: SGPP1; sphingosine-1-phosphate phosphotase 2: SGPP2.
  Sphingosine <=> Psychosine. Psychosine + H2O <=> D-Galactose + Sphingosine (R13179, EC 3.2.1.46). Catalysed by galactosylceramidase: GALC (102281426).
  N-Acylsphingosine <=> Glucosylceramide. Glucosylceramide + H2O <=> D-Glucose + N-Acylsphingosine (R01498, EC 3.2.1.45). Catalysed by glucosylceramidase: GBA1 (102268713); non-lysosomal glucosylceramidase: GBA2 (102277031).
  N-Acylsphingosine <=> Sphingomyelin. Sphingomyelin + H2O <=> N-Acylsphingosine + Choline phosphate (R02541, EC 3.1.4.12). Catalysed by sphingomyelin phosphodiesterase: SMPD1 (102284273); sphingomyelin phosphodiesterase 2: SMPD2 (102272896); sphingomyelin phosphodiesterase 3: SMPD3 (102285822); sphingomyelin phosphodiesterase 4: SMPD4 (102279104); ectonucleotide pyrophosphatase/phosphodiesterase family member 7: 102274618, ENPP7 (102274996).
  N-Acylsphingosine <=> Galactosylceramide. Galactosylceramide + H2O <=> D-Galactose + N-Acylsphingosine (R03617, EC 3.2.1.46). Catalysed by galactosylceramidase: GALC.
  Galactosylceramide <=> GM4. Galactosylceramide + N-Acetylneuraminate <=> GM4 + H2O (R04018, EC 3.2.1.18). Catalysed by sialidase-1: NEU1 (102279438); sialidase-2/3/4: NEU2 (102271427), NEU4 (102275635), NEU3 (102283895).
  Galactosylceramide <=> Sulfatide. Sulfatide + H2O <=> Galactosylceramide + Sulfate (R04856, EC 3.1.6.8). Catalysed by arylsulfatase A: ARSA (102269852).
  N-Acylsphingosine <=> Ceramide 1-phosphate. Ceramide 1-phosphate + H2O <=> N-Acylsphingosine + Orthophosphate (R06522, EC 3.1.3.4). Catalysed by phospholipid phosphatase: PLPP3, PLPP2, PLPP1, 138988516; sphingosine-1-phosphate phosphatase 1: SGPP1; sphingosine-1-phosphate phosphotase 2: SGPP2.
  N-Acylsphingosine <=> Sphingomyelin. N-Acylsphingosine + Phosphatidylcholine <=> Sphingomyelin + 1,2-Diacyl-sn-glycerol (R08969, EC 2.7.8.27). Catalysed by sphingomyelin synthase / ceramide phosphoethanolamine synthase / phosphatidylethanolamine phospholipase C: SGMS2 (102268543), SGMS1 (102269418).
  S-(Hydroxymethyl)glutathione <=> S-Formylglutathione. S-(Hydroxymethyl)glutathione + NAD+ <=> S-Formylglutathione + NADH + H+ (R06983, EC 1.1.1.284). Catalysed by S-(hydroxymethyl)glutathione dehydrogenase / alcohol dehydrogenase: ADH5.
  S-Formylglutathione <=> Formate. S-Formylglutathione + H2O <=> Formate + Glutathione (R00527, EC 3.1.2.12). Catalysed by S-formylglutathione hydrolase: ESD (102284704).
  (GlcNAc)2 (Man)5 (Asn)1 <=> (GlcNAc)3 (Man)5 (Asn)1. UDP-N-acetyl-D-glucosamine + G00012 <=> UDP + G00013 (R05983, EC 2.4.1.101). Catalysed by alpha-1,3-mannosyl-glycoprotein beta-1,2-N-acetylglucosaminyltransferase: MGAT1 (102270151).
  (GalNAc)2 (GlcA)1 (S)2 <=> DWA-2. G12336 + H2O <=> DWA-2 + N-Acetylgalactosamine 4-sulfate (R07825, EC 3.2.1.35). Catalysed by hyaluronoglucosaminidase: 102267588, HYAL3, 102275634, HYAL1, HYAL2, HYAL4, SPAM1.
  Molybdoenzyme molybdenum cofactor <=> Thio-molybdenum cofactor. Molybdoenzyme molybdenum cofactor + L-Cysteine + Reduced acceptor + H+ <=> Thio-molybdenum cofactor + L-Alanine + H2O + Acceptor (R11583, EC 2.8.1.9). Catalysed by molybdenum cofactor sulfurtransferase: MOCOS (102271668).
  Dopamine <=> 3,4-Dihydroxyphenylacetaldehyde. Dopamine + H2O + Oxygen <=> 3,4-Dihydroxyphenylacetaldehyde + Ammonia + Hydrogen peroxide (R04300, EC 1.4.3.21, 1.4.3.4). Catalysed by monoamine oxidase: MAOA, MAOB; primary-amine oxidase: 102267937, AOC3, AOC2, 102287961.
  Dopamine <=> 3-Methoxytyramine. S-Adenosyl-L-methionine + Dopamine <=> S-Adenosyl-L-homocysteine + 3-Methoxytyramine (R04301, EC 2.1.1.6). Catalysed by catechol O-methyltransferase: COMT (102271180), 102277953.
  3-Methoxytyramine <=> 3-Methoxy-4-hydroxyphenylacetaldehyde. 3-Methoxytyramine + H2O + Oxygen <=> 3-Methoxy-4-hydroxyphenylacetaldehyde + Hydrogen peroxide + Ammonia (R04890, EC 1.4.3.4). Catalysed by monoamine oxidase: MAOA, MAOB.
  3-Methoxy-4-hydroxyphenylacetaldehyde <=> Homovanillate. 3-Methoxy-4-hydroxyphenylacetaldehyde + NAD+ + H2O <=> Homovanillate + NADH + H+ (R04888, EC 1.2.1.5). Catalysed by aldehyde dehydrogenase (NAD(P)+): 102267436, ALDH3A1, 102273352.
  Homovanillate <=> 3,4-Dihydroxyphenylacetate. S-Adenosyl-L-methionine + 3,4-Dihydroxyphenylacetate <=> S-Adenosyl-L-homocysteine + Homovanillate (R03304, EC 2.1.1.6). Catalysed by catechol O-methyltransferase: COMT, 102277953.
  3-Methoxy-4-hydroxyphenylacetaldehyde <=> Homovanillate. 3-Methoxy-4-hydroxyphenylacetaldehyde + NADP+ + H2O <=> Homovanillate + NADPH + H+ (R04889, EC 1.2.1.5). Catalysed by aldehyde dehydrogenase (NAD(P)+): 102267436, ALDH3A1, 102273352.
  gamma-L-Glutamyl-L-cysteine <=> 5-Oxoproline + L-Cysteine (R02743, EC 4.3.2.9). Catalysed by gamma-glutamylcyclotransferase: GGCT (102265622).
  5-Oxoproline <=> L-Glutamate. ATP + 5-Oxoproline + 2 H2O <=> ADP + Orthophosphate + L-Glutamate (R00251, EC 3.5.2.9). Catalysed by 5-oxoprolinase (ATP-hydrolysing): OPLAH (102275523).
  Propanoate <=> Propanoyl-CoA. ATP + Propanoate + CoA <=> AMP + Diphosphate + Propanoyl-CoA (R00925, EC 6.2.1.1, 6.2.1.17). Catalysed by acetyl-CoA synthetase: ACSS1, ACSS2; propionyl-CoA synthetase: ACSS3 (102272362).
  D-Tagatose 6-phosphate <=> D-Tagatose 1,6-bisphosphate. D-Tagatose 6-phosphate + ATP <=> D-Tagatose 1,6-bisphosphate + ADP (R03236, EC 2.7.1.11). Catalysed by 6-phosphofructokinase 1: PFKL, PFKP, PFKM.
  D-Tagatose 6-phosphate <=> D-Tagatose 1,6-bisphosphate. CTP + D-Tagatose 6-phosphate <=> CDP + D-Tagatose 1,6-bisphosphate (R03237, EC 2.7.1.11). Catalysed by 6-phosphofructokinase 1: PFKL, PFKP, PFKM.
  D-Tagatose 6-phosphate <=> D-Tagatose 1,6-bisphosphate. UTP + D-Tagatose 6-phosphate <=> UDP + D-Tagatose 1,6-bisphosphate (R03238, EC 2.7.1.11). Catalysed by 6-phosphofructokinase 1: PFKL, PFKP, PFKM.
  D-Tagatose 6-phosphate <=> D-Tagatose 1,6-bisphosphate. ITP + D-Tagatose 6-phosphate <=> IDP + D-Tagatose 1,6-bisphosphate (R03239, EC 2.7.1.11). Catalysed by 6-phosphofructokinase 1: PFKL, PFKP, PFKM.
  D-myo-Inositol 1,4,5-trisphosphate <=> 1D-myo-Inositol 1,4-bisphosphate. D-myo-Inositol 1,4,5-trisphosphate + H2O <=> 1D-myo-Inositol 1,4-bisphosphate + Orthophosphate (R03394, EC 3.1.3.56). Catalysed by inositol polyphosphate 5-phosphatase INPP5A: INPP5A; inositol polyphosphate 5-phosphatase INPP5J/K: INPP5K, INPP5J.
  1D-myo-Inositol 1,4-bisphosphate <=> myo-Inositol 4-phosphate. 1D-myo-Inositol 1,4-bisphosphate + H2O <=> myo-Inositol 4-phosphate + Orthophosphate (R03393, EC 3.1.3.57). Catalysed by inositol polyphosphate 1-phosphatase: INPP1.
  myo-Inositol 4-phosphate <=> myo-Inositol. myo-Inositol 4-phosphate + H2O <=> myo-Inositol + Orthophosphate (R01186, EC 3.1.3.25). Catalysed by myo-inositol-1(or 4)-monophosphatase: IMPA1, IMPA2.
  D-myo-Inositol 1,4,5-trisphosphate <=> 1D-myo-Inositol 1,3,4,5-tetrakisphosphate. 1D-myo-Inositol 1,3,4,5-tetrakisphosphate + H2O <=> D-myo-Inositol 1,4,5-trisphosphate + Orthophosphate (R03434, EC 3.1.3.62). Catalysed by multiple inositol-polyphosphate phosphatase / 2,3-bisphosphoglycerate 3-phosphatase: MINPP1.
  1D-myo-Inositol 1,3,4,5-tetrakisphosphate <=> 1D-myo-Inositol 1,3,4-trisphosphate. ATP + 1D-myo-Inositol 1,3,4-trisphosphate <=> ADP + 1D-myo-Inositol 1,3,4,5-tetrakisphosphate (R03428, EC 2.7.1.159). Catalysed by inositol-1,3,4-trisphosphate 5/6-kinase / inositol-tetrakisphosphate 1-kinase: ITPK1.
  D-myo-Inositol 1,4,5-trisphosphate <=> 1D-myo-Inositol 1,4,5,6-tetrakisphosphate. ATP + D-myo-Inositol 1,4,5-trisphosphate <=> ADP + 1D-myo-Inositol 1,4,5,6-tetrakisphosphate (R05800, EC 2.7.1.151). Catalysed by inositol-polyphosphate multikinase: IPMK.
  1D-myo-Inositol 1,4,5,6-tetrakisphosphate <=> 1D-myo-Inositol 1,3,4,5,6-pentakisphosphate. ATP + 1D-myo-Inositol 1,4,5,6-tetrakisphosphate <=> ADP + 1D-myo-Inositol 1,3,4,5,6-pentakisphosphate (R05801, EC 2.7.1.151). Catalysed by inositol-polyphosphate multikinase: IPMK.
  Putrescine <=> 4-Aminobutyraldehyde. Putrescine + Oxygen + H2O <=> 4-Aminobutyraldehyde + Ammonia + Hydrogen peroxide (R01151, EC 1.4.3.22). Catalysed by diamine oxidase: AOC1.
  4-Aminobutyraldehyde <=> 4-Aminobutanoate. 4-Aminobutyraldehyde + NADP+ + H2O <=> 4-Aminobutanoate + NADPH + H+ (R01986, EC 1.2.1.3). Catalysed by aldehyde dehydrogenase (NAD+): ALDH3A2, ALDH2, ALDH1B1; aldehyde dehydrogenase family 9 member A1: ALDH9A1; aldehyde dehydrogenase family 7 member A1: ALDH7A1.
  4-Aminobutyraldehyde <=> 4-Aminobutanoate. 4-Aminobutyraldehyde + NAD+ + H2O <=> 4-Aminobutanoate + NADH + H+ (R02549, EC 1.2.1.3). Catalysed by aldehyde dehydrogenase (NAD+): ALDH3A2, ALDH2, ALDH1B1; aldehyde dehydrogenase family 9 member A1: ALDH9A1; aldehyde dehydrogenase family 7 member A1: ALDH7A1.
  N-Methylputrescine <=> 1-Methylpyrrolinium. N-Methylputrescine + Oxygen + H+ <=> 1-Methylpyrrolinium + Hydrogen peroxide + Ammonia (R04027, EC 1.4.3.21). Catalysed by primary-amine oxidase: 102267937, AOC3, AOC2, 102287961.
  Putrescine <=> N-Acetylputrescine. Acetyl-CoA + Putrescine <=> CoA + N-Acetylputrescine (R01154, EC 2.3.1.57). Catalysed by diamine N-acetyltransferase: SAT2 (102271146), SAT1 (102277336).
  Spermidine <=> Spermine. S-Adenosylmethioninamine + Spermidine <=> 5'-Methylthioadenosine + Spermine (R02869, EC 2.5.1.22). Catalysed by spermine synthase: 102270205, SMS (102283485).
  5-Hydroxy-L-tryptophan <=> 5-Hydroxy-N-formylkynurenine. 5-Hydroxy-L-tryptophan + Oxygen <=> 5-Hydroxy-N-formylkynurenine (R02702, EC 1.13.11.52). Catalysed by indoleamine 2,3-dioxygenase: IDO1, IDO2.
  5-Hydroxy-N-formylkynurenine <=> 5-Hydroxykynurenine. 5-Hydroxy-N-formylkynurenine + H2O <=> 5-Hydroxykynurenine + Formate (R04911, EC 3.5.1.9). Catalysed by arylformamidase: AFMID.
  L-Noradrenaline <=> 3,4-Dihydroxymandelaldehyde. L-Noradrenaline + H2O + Oxygen <=> 3,4-Dihydroxymandelaldehyde + Ammonia + Hydrogen peroxide (R02532, EC 1.4.3.4). Catalysed by monoamine oxidase: MAOA, MAOB.
  3,4-Dihydroxymandelaldehyde <=> L-Adrenaline. L-Adrenaline + H2O + Oxygen <=> 3,4-Dihydroxymandelaldehyde + Methylamine + Hydrogen peroxide (R02919, EC 1.4.3.4). Catalysed by monoamine oxidase: MAOA, MAOB.
  L-Adrenaline <=> L-Metanephrine. S-Adenosyl-L-methionine + L-Adrenaline <=> S-Adenosyl-L-homocysteine + L-Metanephrine (R02920, EC 2.1.1.6). Catalysed by catechol O-methyltransferase: COMT, 102277953.
  L-Metanephrine <=> 3-Methoxy-4-hydroxyphenylglycolaldehyde. L-Metanephrine + H2O + Oxygen <=> 3-Methoxy-4-hydroxyphenylglycolaldehyde + Hydrogen peroxide + Methylamine (R04894, EC 1.4.3.4). Catalysed by monoamine oxidase: MAOA, MAOB.
  3-Methoxy-4-hydroxyphenylglycolaldehyde <=> 3-Methoxy-4-hydroxymandelate. 3-Methoxy-4-hydroxyphenylglycolaldehyde + NAD+ + H2O <=> 3-Methoxy-4-hydroxymandelate + NADH + H+ (R04891, EC 1.2.1.5). Catalysed by aldehyde dehydrogenase (NAD(P)+): 102267436, ALDH3A1, 102273352.
  3-Methoxy-4-hydroxyphenylglycolaldehyde <=> 3-Methoxy-4-hydroxymandelate. 3-Methoxy-4-hydroxyphenylglycolaldehyde + NADP+ + H2O <=> 3-Methoxy-4-hydroxymandelate + NADPH + H+ (R04892, EC 1.2.1.5). Catalysed by aldehyde dehydrogenase (NAD(P)+): 102267436, ALDH3A1, 102273352.
  3,4-Dihydroxymandelaldehyde <=> 3,4-Dihydroxyphenylethyleneglycol. 3,4-Dihydroxyphenylethyleneglycol + NAD+ <=> 3,4-Dihydroxymandelaldehyde + NADH + H+ (R04880, EC 1.1.1.1). Catalysed by S-(hydroxymethyl)glutathione dehydrogenase / alcohol dehydrogenase: ADH5; alcohol dehydrogenase 1/7: ADH7, 102284797; alcohol dehydrogenase 6: ADH6; alcohol dehydrogenase 4: ADH4.
  3,4-Dihydroxyphenylethyleneglycol <=> 3-Methoxy-4-hydroxyphenylethyleneglycol. S-Adenosyl-L-methionine + 3,4-Dihydroxyphenylethyleneglycol <=> S-Adenosyl-L-homocysteine + 3-Methoxy-4-hydroxyphenylethyleneglycol (R04881, EC 2.1.1.6). Catalysed by catechol O-methyltransferase: COMT, 102277953.
  3,4-Dihydroxymandelaldehyde <=> 3,4-Dihydroxymandelate. 3,4-Dihydroxymandelaldehyde + NAD+ + H2O <=> 3,4-Dihydroxymandelate + NADH + H+ (R04882, EC 1.2.1.5). Catalysed by aldehyde dehydrogenase (NAD(P)+): 102267436, ALDH3A1, 102273352.
  3,4-Dihydroxymandelate <=> 3-Methoxy-4-hydroxymandelate. S-Adenosyl-L-methionine + 3,4-Dihydroxymandelate <=> S-Adenosyl-L-homocysteine + 3-Methoxy-4-hydroxymandelate (R04887, EC 2.1.1.6). Catalysed by catechol O-methyltransferase: COMT, 102277953.
  3,4-Dihydroxymandelaldehyde <=> 3,4-Dihydroxymandelate. 3,4-Dihydroxymandelaldehyde + NADP+ + H2O <=> 3,4-Dihydroxymandelate + NADPH + H+ (R04883, EC 1.2.1.5). Catalysed by aldehyde dehydrogenase (NAD(P)+): 102267436, ALDH3A1, 102273352.
  L-Noradrenaline <=> L-Normetanephrine. S-Adenosyl-L-methionine + L-Noradrenaline <=> S-Adenosyl-L-homocysteine + L-Normetanephrine (R02534, EC 2.1.1.6). Catalysed by catechol O-methyltransferase: COMT, 102277953.
  L-Normetanephrine <=> 3-Methoxy-4-hydroxyphenylglycolaldehyde. L-Normetanephrine + H2O + Oxygen <=> 3-Methoxy-4-hydroxyphenylglycolaldehyde + Ammonia + Hydrogen peroxide (R04893, EC 1.4.3.4). Catalysed by monoamine oxidase: MAOA, MAOB.
  L-Glutamate 5-semialdehyde <=> L-Glutamate. L-Glutamate 5-semialdehyde + NAD+ + H2O <=> L-Glutamate + NADH + H+ (R00245, EC 1.2.1.88). Catalysed by 1-pyrroline-5-carboxylate dehydrogenase: ALDH4A1.
  3'-Phosphoadenylyl sulfate <=> Adenylyl sulfate. 3'-Phosphoadenylyl sulfate + H2O <=> Adenylyl sulfate + Orthophosphate (R00508, EC 3.1.3.7). Catalysed by 3'(2'), 5'-bisphosphate nucleotidase: BPNT1 (102272984); Golgi-resident PAP phosphatase: BPNT2 (102278852).
  D-Galactose <=> Galactitol. D-Galactose + NADH + H+ <=> Galactitol + NAD+ (R01093, EC 1.1.1.21). Catalysed by aldehyde reductase: AKR1B1, AKR1B10, 102286471.
  D-Galactose <=> Galactitol. D-Galactose + NADPH + H+ <=> Galactitol + NADP+ (R01095, EC 1.1.1.21). Catalysed by aldehyde reductase: AKR1B1, AKR1B10, 102286471.
  UDP-alpha-D-galactose <=> Lactose. UDP-alpha-D-galactose + D-Glucose <=> UDP + Lactose (R00503, EC 2.4.1.22). Catalysed by alpha-lactalbumin: LALBA (102287905); beta-1,4-galactosyltransferase 1: B4GALT1; beta-1,4-galactosyltransferase 2: B4GALT2.
